Metabolic pathways - Dokdonia sp. Dokd-P16 (part 2 of 7)
KEGG pathway dod01100
Organism: Dokdonia sp. Dokd-P16 (Prokaryotes > Bacteria > Bacteroidota > Dokdonia)
Derived from the reference map by orthology, which does not show that the pathway is active here.

## Histidine biosynthesis, PRPP => histidine (module M00026, complete in this genome)
10) L-Histidinal <=> L-Histidine. L-Histidinal + H2O + NAD+ <=> L-Histidine + NADH + H+ (R01163, EC 1.1.1.23). Catalysed by histidinol dehydrogenase: hisD.

## Glycolysis (Embden-Meyerhof pathway), glucose => pyruvate (module M00001, complete in this genome)
1) alpha-D-Glucose <=> alpha-D-Glucose 6-phosphate. Polyphosphate + alpha-D-Glucose <=> Polyphosphate + alpha-D-Glucose 6-phosphate (R02189, EC 2.7.1.63). Catalysed by polyphosphate glucokinase: DCS32_14995.
2) alpha-D-Glucose 6-phosphate <=> D-Fructose 6-phosphate. Reaction R13199 (DCS32_07635), as in step 9 of module M00004.
3) D-Fructose 6-phosphate <=> D-Fructose 1,6-bisphosphate. ATP + D-Fructose 6-phosphate <=> ADP + D-Fructose 1,6-bisphosphate (R00756, EC 2.7.1.11). Catalysed by 6-phosphofructokinase 1: pfkA (DCS32_13120).
4) D-Fructose 1,6-bisphosphate <=> Glycerone phosphate + D-Glyceraldehyde 3-phosphate (R01068, EC 4.1.2.13). Catalysed by fructose-bisphosphate aldolase, class II: DCS32_09650.
5) Glycerone phosphate <=> D-Glyceraldehyde 3-phosphate. D-Glyceraldehyde 3-phosphate <=> Glycerone phosphate (R01015, EC 5.3.1.1). Catalysed by triosephosphate isomerase (TIM): DCS32_01360.
6) D-Glyceraldehyde 3-phosphate <=> 3-Phospho-D-glyceroyl phosphate. D-Glyceraldehyde 3-phosphate + Orthophosphate + NAD+ <=> 3-Phospho-D-glyceroyl phosphate + NADH + H+ (R01061, EC 1.2.1.12). Catalysed by glyceraldehyde 3-phosphate dehydrogenase (phosphorylating): gap (DCS32_02975), DCS32_11310, gap (DCS32_13125).
7) 3-Phospho-D-glyceroyl phosphate <=> 3-Phospho-D-glycerate. ATP + 3-Phospho-D-glycerate <=> ADP + 3-Phospho-D-glyceroyl phosphate (R01512, EC 2.7.2.3). Catalysed by phosphoglycerate kinase: pgk (DCS32_06090).
8) 3-Phospho-D-glycerate <=> 2-Phospho-D-glycerate. 2-Phospho-D-glycerate <=> 3-Phospho-D-glycerate (R01518, EC 5.4.2.11, 5.4.2.12). Catalysed by 2,3-bisphosphoglycerate-dependent phosphoglycerate mutase: DCS32_11135; 2,3-bisphosphoglycerate-independent phosphoglycerate mutase: DCS32_08435.
9) 2-Phospho-D-glycerate <=> Phosphoenolpyruvate. 2-Phospho-D-glycerate <=> Phosphoenolpyruvate + H2O (R00658, EC 4.2.1.11). Catalysed by enolase 1/2/3: DCS32_02535.
10) Phosphoenolpyruvate <=> Pyruvate. ATP + Pyruvate <=> ADP + Phosphoenolpyruvate (R00200, EC 2.7.1.40). Catalysed by pyruvate kinase: pyk (DCS32_06490).

## Lysine biosynthesis, DAP aminotransferase pathway, aspartate => lysine (module M00527, complete in this genome)
1) L-Aspartate <=> 4-Phospho-L-aspartate. ATP + L-Aspartate <=> ADP + 4-Phospho-L-aspartate (R00480, EC 2.7.2.4). Catalysed by aspartate kinase: DCS32_04395, DCS32_07140; bifunctional aspartokinase / homoserine dehydrogenase 1: DCS32_15100.
2) 4-Phospho-L-aspartate <=> L-Aspartate 4-semialdehyde. L-Aspartate 4-semialdehyde + Orthophosphate + NADP+ <=> 4-Phospho-L-aspartate + NADPH + H+ (R02291, EC 1.2.1.11). Catalysed by aspartate-semialdehyde dehydrogenase: DCS32_05420.
3) L-Aspartate 4-semialdehyde <=> (2S,4S)-4-Hydroxy-2,3,4,5-tetrahydrodipicolinate. L-Aspartate 4-semialdehyde + Pyruvate <=> (2S,4S)-4-Hydroxy-2,3,4,5-tetrahydrodipicolinate + H2O (R10147, EC 4.3.3.7). Catalysed by 4-hydroxy-tetrahydrodipicolinate synthase: DCS32_09950.
4) (2S,4S)-4-Hydroxy-2,3,4,5-tetrahydrodipicolinate <=> 2,3,4,5-Tetrahydrodipicolinate. 2,3,4,5-Tetrahydrodipicolinate + NAD+ + H2O <=> (2S,4S)-4-Hydroxy-2,3,4,5-tetrahydrodipicolinate + NADH + H+ (R04198, EC 1.17.1.8). Catalysed by 4-hydroxy-tetrahydrodipicolinate reductase: dapB (DCS32_09775). Alternatively: 2,3,4,5-Tetrahydrodipicolinate + NADP+ + H2O <=> (2S,4S)-4-Hydroxy-2,3,4,5-tetrahydrodipicolinate + NADPH + H+ (R04199, EC 1.17.1.8). Catalysed by 4-hydroxy-tetrahydrodipicolinate reductase: dapB.
5) 2,3,4,5-Tetrahydrodipicolinate <=> LL-2,6-Diaminoheptanedioate. LL-2,6-Diaminoheptanedioate + 2-Oxoglutarate <=> 2,3,4,5-Tetrahydrodipicolinate + L-Glutamate + H2O (R07613, EC 2.6.1.83). Catalysed by LL-diaminopimelate aminotransferase: DCS32_09550.
6) LL-2,6-Diaminoheptanedioate <=> meso-2,6-Diaminoheptanedioate (R02735, EC 5.1.1.7). Catalysed by diaminopimelate epimerase: DCS32_11320.
7) meso-2,6-Diaminoheptanedioate <=> L-Lysine. meso-2,6-Diaminoheptanedioate <=> L-Lysine + CO2 (R00451, EC 4.1.1.20). Catalysed by diaminopimelate decarboxylase: lysA (DCS32_12265).

## Deoxyribonucleotide biosynthesis, ADP/GDP/CDP/UDP => dATP/dGTP/dCTP/dUTP (module M00053, complete in this genome)
1) ADP <=> dADP. dADP + Thioredoxin disulfide + H2O <=> Thioredoxin + ADP (R02017, EC 1.17.4.1). Catalysed by ribonucleoside-diphosphate reductase alpha chain: DCS32_04450; ribonucleoside-diphosphate reductase beta chain: DCS32_04455.
2) dADP <=> dATP. ATP + dADP <=> ADP + dATP (R01137, EC 2.7.4.6). Catalysed by nucleoside-diphosphate kinase: DCS32_01300.
3) New starting compound: GDP <=> dGDP. dGDP + Thioredoxin disulfide + H2O <=> GDP + Thioredoxin (R02019, EC 1.17.4.1). Catalysed by ribonucleoside-diphosphate reductase alpha chain: DCS32_04450; ribonucleoside-diphosphate reductase beta chain: DCS32_04455.
4) dGDP <=> dGTP. ATP + dGDP <=> ADP + dGTP (R01857, EC 2.7.4.6). Catalysed by nucleoside-diphosphate kinase: DCS32_01300.
5) New starting compound: CDP <=> dCDP. dCDP + Thioredoxin disulfide + H2O <=> Thioredoxin + CDP (R02024, EC 1.17.4.1). Catalysed by ribonucleoside-diphosphate reductase alpha chain: DCS32_04450; ribonucleoside-diphosphate reductase beta chain: DCS32_04455.
6) dCDP <=> dCTP. ATP + dCDP <=> ADP + dCTP (R02326, EC 2.7.4.6). Catalysed by nucleoside-diphosphate kinase: DCS32_01300.
7) New starting compound: UDP <=> dUDP. dUDP + Thioredoxin disulfide + H2O <=> Thioredoxin + UDP (R02018, EC 1.17.4.1). Catalysed by ribonucleoside-diphosphate reductase alpha chain: DCS32_04450; ribonucleoside-diphosphate reductase beta chain: DCS32_04455.
8) dUDP <=> dUTP. ATP + dUDP <=> ADP + dUTP (R02331, EC 2.7.4.6). Catalysed by nucleoside-diphosphate kinase: DCS32_01300.

## Gluconeogenesis, oxaloacetate => fructose-6P (module M00003, complete in this genome)
1) Oxaloacetate <=> Phosphoenolpyruvate. ATP + Oxaloacetate <=> ADP + Phosphoenolpyruvate + CO2 (R00341, EC 4.1.1.49). Catalysed by phosphoenolpyruvate carboxykinase (ATP): pckA (DCS32_05060).
2) Phosphoenolpyruvate <=> 2-Phospho-D-glycerate. Reaction R00658 (DCS32_02535), as in step 9 of module M00001.
3) 2-Phospho-D-glycerate <=> 3-Phospho-D-glycerate. Reaction R01518 (DCS32_11135, DCS32_08435), as in step 8 of module M00001.
4) 3-Phospho-D-glycerate <=> 3-Phospho-D-glyceroyl phosphate. Reaction R01512 (pgk), as in step 7 of module M00001.
5) 3-Phospho-D-glyceroyl phosphate <=> D-Glyceraldehyde 3-phosphate. Reaction R01061 (gap, DCS32_11310), as in step 6 of module M00001.
6) D-Glyceraldehyde 3-phosphate <=> Glycerone phosphate. Reaction R01015 (DCS32_01360), as in step 5 of module M00001.
7) Glycerone phosphate + D-Glyceraldehyde 3-phosphate <=> D-Fructose 1,6-bisphosphate. Reaction R01068 (DCS32_09650), as in step 4 of module M00001.
8) D-Fructose 1,6-bisphosphate <=> D-Fructose 6-phosphate. D-Fructose 1,6-bisphosphate + H2O <=> D-Fructose 6-phosphate + Orthophosphate (R00762, EC 3.1.3.11). Catalysed by fructose-1,6-bisphosphatase I: DCS32_07150.

## NAD biosynthesis, tryptophan => quinolinate => NAD (module M00912, complete in this genome)
1) L-Tryptophan <=> L-Formylkynurenine. L-Tryptophan + Oxygen <=> L-Formylkynurenine (R00678, EC 1.13.11.11). Catalysed by tryptophan 2,3-dioxygenase: DCS32_07625.
2) L-Formylkynurenine <=> L-Kynurenine. L-Formylkynurenine + H2O <=> Formate + L-Kynurenine (R01959, EC 3.5.1.9). Catalysed by arylformamidase: DCS32_08935.
3) L-Kynurenine <=> 3-Hydroxy-L-kynurenine. L-Kynurenine + Oxygen + NADPH + H+ <=> 3-Hydroxy-L-kynurenine + NADP+ + H2O (R01960, EC 1.14.13.9). Catalysed by kynurenine 3-monooxygenase: DCS32_02240.
4) 3-Hydroxy-L-kynurenine <=> 3-Hydroxyanthranilate. 3-Hydroxy-L-kynurenine + H2O <=> 3-Hydroxyanthranilate + L-Alanine (R02668, EC 3.7.1.3). Catalysed by kynureninase: kynU (DCS32_02230).
5) 3-Hydroxyanthranilate <=> 2-Amino-3-carboxymuconate semialdehyde. 3-Hydroxyanthranilate + Oxygen <=> 2-Amino-3-carboxymuconate semialdehyde (R02665, EC 1.13.11.6). Catalysed by 3-hydroxyanthranilate 3,4-dioxygenase: DCS32_05615.
6) 2-Amino-3-carboxymuconate semialdehyde <=> Quinolinate. Quinolinate + H2O <=> 2-Amino-3-carboxymuconate semialdehyde (R04293). Non-enzymatic.
7) Quinolinate <=> Nicotinate D-ribonucleotide. Nicotinate D-ribonucleotide + Diphosphate + CO2 <=> Quinolinate + 5-Phospho-alpha-D-ribose 1-diphosphate (R03348, EC 2.4.2.19). Catalysed by nicotinate-nucleotide pyrophosphorylase (carboxylating): nadC (DCS32_14330).
8) Nicotinate D-ribonucleotide <=> Deamino-NAD+. ATP + Nicotinate D-ribonucleotide <=> Diphosphate + Deamino-NAD+ (R03005, EC 2.7.7.18). Catalysed by nicotinate-nucleotide adenylyltransferase: DCS32_05775.
9) Deamino-NAD+ <=> NAD+. ATP + Deamino-NAD+ + Ammonia <=> AMP + Diphosphate + NAD+ (R00189, EC 6.3.1.5). Catalysed by NAD+ synthase: nadE (DCS32_02460).

## Tryptophan metabolism, tryptophan => kynurenine => 2-aminomuconate (module M00038, complete in this genome)
1) L-Tryptophan <=> L-Formylkynurenine. Reaction R00678 (DCS32_07625), as in step 1 of module M00912.
2) L-Formylkynurenine <=> L-Kynurenine. Reaction R01959 (DCS32_08935), as in step 2 of module M00912.
3) L-Kynurenine <=> 3-Hydroxy-L-kynurenine. Reaction R01960 (DCS32_02240), as in step 3 of module M00912.
4) 3-Hydroxy-L-kynurenine <=> 3-Hydroxyanthranilate. Reaction R02668 (kynU), as in step 4 of module M00912.
5) 3-Hydroxyanthranilate <=> 2-Amino-3-carboxymuconate semialdehyde. Reaction R02665 (DCS32_05615), as in step 5 of module M00912.
6) 2-Amino-3-carboxymuconate semialdehyde <=> 2-Aminomuconate semialdehyde. 2-Amino-3-carboxymuconate semialdehyde <=> 2-Aminomuconate semialdehyde + CO2 (R04323, EC 4.1.1.45). Catalysed by aminocarboxymuconate-semialdehyde decarboxylase: DCS32_02265.
7) 2-Aminomuconate semialdehyde <=> 2-Aminomuconate. 2-Aminomuconate semialdehyde + NAD+ + H2O <=> 2-Aminomuconate + H+ + NADH (R03889, EC 1.2.1.32). Catalysed by aminomuconate-semialdehyde/2-hydroxymuconate-6-semialdehyde dehydrogenase: DCS32_02250.

## Tryptophan biosynthesis, chorismate => tryptophan (module M00023, complete in this genome)
1) Chorismate <=> Anthranilate. Chorismate + Ammonia <=> Anthranilate + Pyruvate + H2O (R00985, EC 4.1.3.27). Catalysed by anthranilate synthase component I: DCS32_01920; anthranilate synthase component II: DCS32_01925. Alternatively: Chorismate + L-Glutamine <=> Anthranilate + Pyruvate + L-Glutamate (R00986, EC 4.1.3.27). Catalysed by anthranilate synthase component I: DCS32_01920; anthranilate synthase component II: DCS32_01925.
2) Anthranilate <=> N-(5-Phospho-D-ribosyl)anthranilate. N-(5-Phospho-D-ribosyl)anthranilate + Diphosphate <=> Anthranilate + 5-Phospho-alpha-D-ribose 1-diphosphate (R01073, EC 2.4.2.18). Catalysed by anthranilate phosphoribosyltransferase: trpD (DCS32_01935).
3) N-(5-Phospho-D-ribosyl)anthranilate <=> 1-(2-Carboxyphenylamino)-1-deoxy-D-ribulose 5-phosphate (R03509, EC 5.3.1.24). Catalysed by phosphoribosylanthranilate isomerase: DCS32_01950.
4) 1-(2-Carboxyphenylamino)-1-deoxy-D-ribulose 5-phosphate <=> Indoleglycerol phosphate. 1-(2-Carboxyphenylamino)-1-deoxy-D-ribulose 5-phosphate <=> Indoleglycerol phosphate + CO2 + H2O (R03508, EC 4.1.1.48). Catalysed by indole-3-glycerol phosphate synthase: DCS32_01940.
5) Indoleglycerol phosphate <=> L-Tryptophan. L-Serine + Indoleglycerol phosphate <=> L-Tryptophan + D-Glyceraldehyde 3-phosphate + H2O (R02722, EC 4.2.1.20). Catalysed by tryptophan synthase alpha chain: DCS32_01965; tryptophan synthase beta chain: trpB (DCS32_01955).

## Glyoxylate cycle (module M00012, complete in this genome)
1) Acetyl-CoA + Oxaloacetate <=> Citrate. Reaction R00351 (gltA), as in step 1 of module M00009.
2) Citrate <=> cis-Aconitate. Reaction R01325 (DCS32_15160), as in step 2 of module M00009.
3) cis-Aconitate <=> Isocitrate. Reaction R01900 (DCS32_15160), as in step 2 of module M00009.
4) Isocitrate <=> Glyoxylate. Isocitrate <=> Succinate + Glyoxylate (R00479, EC 4.1.3.1). Catalysed by isocitrate/methylisocitrate lyase: DCS32_09615.
5) Acetyl-CoA + Glyoxylate <=> (S)-Malate. (S)-Malate + CoA <=> Acetyl-CoA + H2O + Glyoxylate (R00472, EC 2.3.3.9). Catalysed by malate synthase: DCS32_09610.
6) (S)-Malate <=> Oxaloacetate. Reaction R00342 (mdh), as in step 10 of module M00009.

## Threonine biosynthesis, aspartate => homoserine => threonine (module M00018, complete in this genome)
1) L-Aspartate <=> 4-Phospho-L-aspartate. Reaction R00480 (DCS32_04395, DCS32_07140, DCS32_15100), as in step 1 of module M00527.
2) 4-Phospho-L-aspartate <=> L-Aspartate 4-semialdehyde. Reaction R02291 (DCS32_05420), as in step 2 of module M00527.
3) L-Aspartate 4-semialdehyde <=> L-Homoserine. L-Homoserine + NAD+ <=> L-Aspartate 4-semialdehyde + NADH + H+ (R01773, EC 1.1.1.3). Catalysed by homoserine dehydrogenase: DCS32_08275; bifunctional aspartokinase / homoserine dehydrogenase 1: DCS32_15100. Alternatively: L-Homoserine + NADP+ <=> L-Aspartate 4-semialdehyde + NADPH + H+ (R01775, EC 1.1.1.3). Catalysed by homoserine dehydrogenase: DCS32_08275; bifunctional aspartokinase / homoserine dehydrogenase 1: DCS32_15100.
4) L-Homoserine <=> O-Phospho-L-homoserine. ATP + L-Homoserine <=> ADP + O-Phospho-L-homoserine (R01771, EC 2.7.1.39). Catalysed by homoserine kinase: DCS32_15105.
5) O-Phospho-L-homoserine <=> L-Threonine. O-Phospho-L-homoserine + H2O <=> L-Threonine + Orthophosphate (R01466, EC 4.2.3.1). Catalysed by threonine synthase: DCS32_00280, DCS32_10880.

## Lycopene biosynthesis, geranylgeranyl-PP => lycopene (module M00097, complete in this genome)
1) Geranylgeranyl diphosphate <=> Prephytoene diphosphate. 2 Geranylgeranyl diphosphate <=> Diphosphate + Prephytoene diphosphate (R02065, EC 2.5.1.32). Catalysed by 15-cis-phytoene synthase: DCS32_02095.
2) Prephytoene diphosphate <=> 15-cis-Phytoene. Prephytoene diphosphate <=> Diphosphate + 15-cis-Phytoene (R04218, EC 2.5.1.32). Catalysed by 15-cis-phytoene synthase: DCS32_02095.
3) 15-cis-Phytoene <=> 15,9'-dicis-Phytofluene. Reaction R09653. No gene is listed for this step.
4) 15,9'-dicis-Phytofluene <=> 9,15,9'-tricis-zeta-Carotene. Reaction R09654. No gene is listed for this step.
5) 9,15,9'-tricis-zeta-Carotene <=> 9,9'-dicis-zeta-Carotene. Reaction R09655. No gene is listed for this step.
6) 9,9'-dicis-zeta-Carotene <=> 7,9,9'-tricis-Neurosporene. Reaction R09656. No gene is listed for this step.
7) 7,9,9'-tricis-Neurosporene <=> 7,9,7',9'-tetracis-Lycopene. Reaction R09658. No gene is listed for this step.
8) 7,9,7',9'-tetracis-Lycopene <=> Lycopene. Reaction R07512. No gene is listed for this step.
9) From the product of step 2: 15-cis-Phytoene <=> all-trans-Phytofluene. 15-cis-Phytoene + Acceptor <=> all-trans-Phytofluene + Reduced acceptor (R09692, EC 1.3.99.28, 1.3.99.29, 1.3.99.31). Catalysed by phytoene desaturase: DCS32_02090.
10) all-trans-Phytofluene <=> all-trans-zeta-Carotene. all-trans-Phytofluene + Acceptor <=> all-trans-zeta-Carotene + Reduced acceptor (R04787, EC 1.3.99.28, 1.3.99.29, 1.3.99.31). Catalysed by phytoene desaturase: DCS32_02090.
11) all-trans-zeta-Carotene <=> all-trans-Neurosporene. all-trans-zeta-Carotene + Reduced acceptor + Oxygen <=> all-trans-Neurosporene + 2 H2O + Acceptor (R04798, EC 1.3.99.26, 1.3.99.28, 1.3.99.31). Catalysed by phytoene desaturase: DCS32_02090.
12) all-trans-Neurosporene <=> Lycopene. all-trans-Neurosporene + Reduced acceptor + Oxygen <=> Lycopene + Acceptor + 2 H2O (R04800, EC 1.3.99.26, 1.3.99.31). Catalysed by phytoene desaturase: DCS32_02090.

## Guanine ribonucleotide biosynthesis, IMP => GDP,GTP (module M00050, complete in this genome)
1) IMP <=> Xanthosine 5'-phosphate. IMP + NAD+ + H2O <=> Xanthosine 5'-phosphate + NADH + H+ (R01130, EC 1.1.1.205). Catalysed by IMP dehydrogenase: DCS32_12565.
2) Xanthosine 5'-phosphate <=> GMP. ATP + Xanthosine 5'-phosphate + Ammonia <=> AMP + Diphosphate + GMP (R01230, EC 6.3.5.2). Catalysed by GMP synthase (glutamine-hydrolysing): DCS32_12185. Alternatively: ATP + Xanthosine 5'-phosphate + L-Glutamine + H2O <=> AMP + Diphosphate + GMP + L-Glutamate (R01231, EC 6.3.5.2). Catalysed by GMP synthase (glutamine-hydrolysing): DCS32_12185.
3) GMP <=> GDP. ATP + GMP <=> ADP + GDP (R00332, EC 2.7.4.8). Catalysed by guanylate kinase: DCS32_05765.
4) GDP <=> GTP. ATP + GDP <=> ADP + GTP (R00330, EC 2.7.4.6). Catalysed by nucleoside-diphosphate kinase: DCS32_01300.

## Pyrimidine ribonucleotide biosynthesis, UMP => UDP/UTP,CDP/CTP (module M00052, complete in this genome)
1) UMP <=> UDP. ATP + UMP <=> ADP + UDP (R00158, EC 2.7.4.22). Catalysed by uridylate kinase: DCS32_08580.
2) UDP <=> UTP. ATP + UDP <=> ADP + UTP (R00156, EC 2.7.4.6). Catalysed by nucleoside-diphosphate kinase: DCS32_01300.
3) UTP <=> CTP. ATP + UTP + Ammonia <=> ADP + Orthophosphate + CTP (R00571, EC 6.3.4.2). Catalysed by CTP synthase: DCS32_12570. Alternatively: ATP + UTP + L-Glutamine + H2O <=> ADP + Orthophosphate + CTP + L-Glutamate (R00573, EC 6.3.4.2). Catalysed by CTP synthase: DCS32_12570.
4) CTP <=> CDP. ATP + CDP <=> ADP + CTP (R00570, EC 2.7.4.6). Catalysed by nucleoside-diphosphate kinase: DCS32_01300.

## Pantothenate biosynthesis, valine/L-aspartate => pantothenate (module M00119, complete in this genome)
1) L-Valine <=> 3-Methyl-2-oxobutanoic acid. Reaction R01214 (DCS32_08445, DCS32_10705), as in step 5 of module M00019.
2) 3-Methyl-2-oxobutanoic acid <=> 2-Dehydropantoate. 5,10-Methylenetetrahydrofolate + 3-Methyl-2-oxobutanoic acid + H2O <=> Tetrahydrofolate + 2-Dehydropantoate (R01226, EC 2.1.2.11). Catalysed by 3-methyl-2-oxobutanoate hydroxymethyltransferase: panB (DCS32_00780).
3) 2-Dehydropantoate <=> (R)-Pantoate. (R)-Pantoate + NADP+ <=> 2-Dehydropantoate + NADPH + H+ (R02472, EC 1.1.1.169). Catalysed by 2-dehydropantoate 2-reductase: DCS32_05215.
4) New starting compound: L-Aspartate <=> beta-Alanine. L-Aspartate <=> beta-Alanine + CO2 (R00489, EC 4.1.1.11). Catalysed by aspartate 1-decarboxylase: DCS32_07335.
5) (R)-Pantoate + beta-Alanine <=> Pantothenate. ATP + (R)-Pantoate + beta-Alanine <=> AMP + Diphosphate + Pantothenate (R02473, EC 6.3.2.1). Catalysed by pantoate--beta-alanine ligase: DCS32_07340.

## Coenzyme A biosynthesis, pantothenate => CoA (module M00120, complete in this genome)
1) Pantothenate <=> D-4'-Phosphopantothenate. ATP + Pantothenate <=> ADP + D-4'-Phosphopantothenate (R03018, EC 2.7.1.33). Catalysed by type III pantothenate kinase: DCS32_08945.
2) D-4'-Phosphopantothenate <=> (R)-4'-Phosphopantothenoyl-L-cysteine. CTP + D-4'-Phosphopantothenate + L-Cysteine <=> CMP + Diphosphate + (R)-4'-Phosphopantothenoyl-L-cysteine (R04231, EC 6.3.2.5). Catalysed by phosphopantothenoylcysteine decarboxylase / phosphopantothenate---cysteine ligase: coaBC (DCS32_09965).
3) (R)-4'-Phosphopantothenoyl-L-cysteine <=> Pantetheine 4'-phosphate. (R)-4'-Phosphopantothenoyl-L-cysteine <=> Pantetheine 4'-phosphate + CO2 (R03269, EC 4.1.1.36). Catalysed by phosphopantothenoylcysteine decarboxylase / phosphopantothenate---cysteine ligase: coaBC.
4) Pantetheine 4'-phosphate <=> Dephospho-CoA. ATP + Pantetheine 4'-phosphate <=> Diphosphate + Dephospho-CoA (R03035, EC 2.7.7.3). Catalysed by pantetheine-phosphate adenylyltransferase: DCS32_01970.
5) Dephospho-CoA <=> CoA. ATP + Dephospho-CoA <=> ADP + CoA (R00130, EC 2.7.1.24). Catalysed by dephospho-CoA kinase: DCS32_09995.

## Biotin biosynthesis, pimeloyl-ACP/CoA => biotin (module M00123, complete in this genome)
1) Pimeloyl-[acyl-carrier protein] <=> 8-Amino-7-oxononanoate. Pimeloyl-[acyl-carrier protein] + L-Alanine <=> 8-Amino-7-oxononanoate + Acyl-carrier protein + CO2 (R10124, EC 2.3.1.47). Catalysed by 8-amino-7-oxononanoate synthase: DCS32_07390.
2) New starting compound: Pimeloyl-CoA <=> 8-Amino-7-oxononanoate. Pimeloyl-CoA + L-Alanine <=> 8-Amino-7-oxononanoate + CoA + CO2 (R03210, EC 2.3.1.47). Catalysed by 8-amino-7-oxononanoate synthase: DCS32_07390.
3) 8-Amino-7-oxononanoate <=> 7,8-Diaminononanoate. S-Adenosyl-L-methionine + 8-Amino-7-oxononanoate <=> S-Adenosyl-4-methylthio-2-oxobutanoate + 7,8-Diaminononanoate (R03231, EC 2.6.1.62). Catalysed by adenosylmethionine---8-amino-7-oxononanoate aminotransferase: bioA (DCS32_07405).
4) 7,8-Diaminononanoate <=> Dethiobiotin. ATP + 7,8-Diaminononanoate + CO2 <=> ADP + Orthophosphate + Dethiobiotin (R03182, EC 6.3.3.3). Catalysed by dethiobiotin synthetase: bioD (DCS32_07400).
5) Dethiobiotin <=> Biotin. Dethiobiotin + Sulfur donor + 2 S-Adenosyl-L-methionine + 2 e- + 2 H+ <=> Biotin + 2 L-Methionine + 2 5'-Deoxyadenosine (R01078, EC 2.8.1.6). Catalysed by biotin synthase: bioB (DCS32_07420).

## Adenine ribonucleotide biosynthesis, IMP => ADP,ATP (module M00049, complete in this genome)
1) IMP <=> N6-(1,2-Dicarboxyethyl)-AMP. GTP + IMP + L-Aspartate <=> GDP + Orthophosphate + N6-(1,2-Dicarboxyethyl)-AMP (R01135, EC 6.3.4.4). Catalysed by adenylosuccinate synthase: DCS32_11475.
2) N6-(1,2-Dicarboxyethyl)-AMP <=> AMP. N6-(1,2-Dicarboxyethyl)-AMP <=> Fumarate + AMP (R01083, EC 4.3.2.2). Catalysed by adenylosuccinate lyase: DCS32_14875.
3) AMP <=> ADP. ATP + AMP <=> 2 ADP (R00127, EC 2.7.4.3). Catalysed by adenylate kinase: DCS32_09330.
4) ADP <=> ATP. ATP + NDP <=> ADP + Nucleoside triphosphate (R00331, EC 2.7.4.6). Catalysed by nucleoside-diphosphate kinase: DCS32_01300.

## CMP-KDO biosynthesis, ribulose-5P => CMP-KDO (module M00063, complete in this genome)
1) D-Ribulose 5-phosphate <=> D-Arabinose 5-phosphate. D-Arabinose 5-phosphate <=> D-Ribulose 5-phosphate (R01530, EC 5.3.1.13). Catalysed by arabinose-5-phosphate isomerase: DCS32_10175.
2) D-Arabinose 5-phosphate <=> 3-Deoxy-D-manno-octulosonate 8-phosphate. 3-Deoxy-D-manno-octulosonate 8-phosphate + Orthophosphate <=> Phosphoenolpyruvate + D-Arabinose 5-phosphate + H2O (R03254, EC 2.5.1.55). Catalysed by 2-dehydro-3-deoxyphosphooctonate aldolase (KDO 8-P synthase): DCS32_03015.
3) 3-Deoxy-D-manno-octulosonate 8-phosphate <=> 3-Deoxy-D-manno-octulosonate. 3-Deoxy-D-manno-octulosonate 8-phosphate + H2O <=> 3-Deoxy-D-manno-octulosonate + Orthophosphate (R03350, EC 3.1.3.45). Catalysed by 3-deoxy-D-manno-octulosonate 8-phosphate phosphatase (KDO 8-P phosphatase): DCS32_00170.
4) 3-Deoxy-D-manno-octulosonate <=> CMP-3-deoxy-D-manno-octulosonate. CTP + 3-Deoxy-D-manno-octulosonate <=> Diphosphate + CMP-3-deoxy-D-manno-octulosonate (R03351, EC 2.7.7.38). Catalysed by 3-deoxy-manno-octulosonate cytidylyltransferase (CMP-KDO synthetase): kdsB (DCS32_13380).

## Histidine degradation, histidine => N-formiminoglutamate => glutamate (module M00045, complete in this genome)
1) L-Histidine <=> Urocanate. L-Histidine <=> Urocanate + Ammonia (R01168, EC 4.3.1.3). Catalysed by histidine ammonia-lyase: hutH (DCS32_13565).
2) Urocanate <=> 4-Imidazolone-5-propanoate. 4-Imidazolone-5-propanoate <=> Urocanate + H2O (R02914, EC 4.2.1.49). Catalysed by urocanate hydratase: DCS32_03870.
3) 4-Imidazolone-5-propanoate <=> N-Formimino-L-glutamate. 4-Imidazolone-5-propanoate + H2O <=> N-Formimino-L-glutamate (R02288, EC 3.5.2.7). Catalysed by imidazolonepropionase: DCS32_12755.
4) N-Formimino-L-glutamate <=> N-Formyl-L-glutamate. Reaction R02286. No gene is listed for this step.
5) N-Formyl-L-glutamate <=> L-Glutamate. Reaction R00525. No gene is listed for this step.
* Alternative to steps 4-5: N-Formimino-L-glutamate <=> L-Glutamate. N-Formimino-L-glutamate + H2O <=> L-Glutamate + Formamide (R02285, EC 3.5.3.8). Catalysed by formiminoglutamase: DCS32_12745.

## Glycine cleavage system (module M00621, complete in this genome)
1) Glycine + Lipoylprotein <=> [Protein]-S8-aminomethyldihydrolipoyllysine + CO2 (R03425, EC 1.4.4.2). Catalysed by glycine cleavage system P protein (glycine dehydrogenase): gcvP (DCS32_09260).
2) [Protein]-S8-aminomethyldihydrolipoyllysine + Tetrahydrofolate <=> Dihydrolipoylprotein + 5,10-Methylenetetrahydrofolate + Ammonia (R04125, EC 2.1.2.10). Catalysed by glycine cleavage system T protein (aminomethyltransferase): gcvT (DCS32_00290).
3) Dihydrolipoylprotein <=> Lipoylprotein. Dihydrolipoylprotein + NAD+ <=> Lipoylprotein + NADH + H+ (R03815, EC 1.8.1.4). Catalysed by dihydrolipoyl dehydrogenase: lpdA.
4) From the substrate of step 2: Glycine + Tetrahydrofolate <=> Ammonia + 5,10-Methylenetetrahydrofolate. Glycine + Tetrahydrofolate + NAD+ <=> 5,10-Methylenetetrahydrofolate + Ammonia + CO2 + NADH + H+ (R01221, EC 1.4.1.27). Catalysed by glycine cleavage system P protein (glycine dehydrogenase): gcvP; dihydrolipoyl dehydrogenase: lpdA; glycine cleavage system T protein (aminomethyltransferase): gcvT; glycine cleavage system H protein: gcvH (DCS32_04075).

## Leucine biosynthesis, 2-oxoisovalerate => 2-oxoisocaproate (module M00432, complete in this genome)
1) 3-Methyl-2-oxobutanoic acid + Acetyl-CoA <=> alpha-Isopropylmalate. alpha-Isopropylmalate + CoA <=> Acetyl-CoA + 3-Methyl-2-oxobutanoic acid + H2O (R01213, EC 2.3.3.13). Catalysed by 2-isopropylmalate synthase: DCS32_00800.
2) alpha-Isopropylmalate => (2R,3S)-3-Isopropylmalate. alpha-Isopropylmalate <=> 2-Isopropylmaleate + H2O (R03968, EC 4.2.1.33). Catalysed by 3-isopropylmalate/(R)-2-methylmalate dehydratase large subunit: leuC (DCS32_00805); 3-isopropylmalate/(R)-2-methylmalate dehydratase small subunit: leuD (DCS32_00810). Then: (2R,3S)-3-Isopropylmalate <=> 2-Isopropylmaleate + H2O (R04001, EC 4.2.1.33). Catalysed by 3-isopropylmalate/(R)-2-methylmalate dehydratase large subunit: leuC; 3-isopropylmalate/(R)-2-methylmalate dehydratase small subunit: leuD.
3) (2R,3S)-3-Isopropylmalate <=> 4-Methyl-2-oxopentanoate. (2R,3S)-3-Isopropylmalate + NAD+ <=> (2S)-2-Isopropyl-3-oxosuccinate + NADH + H+ (R04426, EC 1.1.1.85). Catalysed by 3-isopropylmalate dehydrogenase: leuB (DCS32_00815). Then: 4-Methyl-2-oxopentanoate + CO2 <=> (2S)-2-Isopropyl-3-oxosuccinate (R01652). Non-enzymatic.

## Fatty acid biosynthesis, initiation (module M00082, complete in this genome)
1) Acetyl-CoA <=> Malonyl-CoA. ATP + Acetyl-CoA + HCO3- <=> ADP + Orthophosphate + Malonyl-CoA (R00742, EC 6.4.1.2). Catalysed by acetyl-CoA carboxylase, biotin carboxylase subunit: accC (DCS32_08740); acetyl-CoA carboxylase carboxyl transferase subunit alpha: DCS32_02860; acetyl-CoA carboxylase carboxyl transferase subunit beta: accD (DCS32_09645); acetyl-CoA carboxylase biotin carboxyl carrier protein: DCS32_08735.
2) Malonyl-CoA <=> Malonyl-[acyl-carrier protein]. Malonyl-CoA + Acyl-carrier protein <=> CoA + Malonyl-[acyl-carrier protein] (R01626, EC 2.3.1.39). Catalysed by [acyl-carrier-protein] S-malonyltransferase: fabD (DCS32_08080).
3) From the substrate of step 1: Acetyl-CoA <=> Acetyl-[acyl-carrier protein]. Reaction R01624. No gene is listed for this step.
4) Acetyl-[acyl-carrier protein] + Malonyl-[acyl-carrier protein] <=> Acetoacetyl-[acp]. Reaction R04355 (fabF, DCS32_07415, DCS32_14675), as in step 1 of module M00083.
* Alternative to steps 3-4: Acetyl-CoA + Malonyl-[acyl-carrier protein] <=> Acetoacetyl-[acp]. Acetyl-CoA + Malonyl-[acyl-carrier protein] <=> Acetoacetyl-[acp] + CoA + CO2 (R10707, EC 2.3.1.180). Catalysed by 3-oxoacyl-[acyl-carrier-protein] synthase III: DCS32_08730, DCS32_09255, DCS32_11405.

## dTDP-L-Rha biosynthesis, Glc-1P => dTDP-L-Rha (module M00793, complete in this genome)
1) D-Glucose 1-phosphate <=> dTDP-glucose. dTTP + D-Glucose 1-phosphate <=> Diphosphate + dTDP-glucose (R02328, EC 2.7.7.24). Catalysed by glucose-1-phosphate thymidylyltransferase: DCS32_05835, rfbA (DCS32_13415).
2) dTDP-glucose <=> dTDP-4-oxo-6-deoxy-D-glucose. dTDP-glucose <=> dTDP-4-oxo-6-deoxy-D-glucose + H2O (R06513, EC 4.2.1.46). Catalysed by dTDP-glucose 4,6-dehydratase: DCS32_05985, rfbB (DCS32_13410).
3) dTDP-4-oxo-6-deoxy-D-glucose <=> dTDP-4-dehydro-beta-L-rhamnose (R06514, EC 5.1.3.13). Catalysed by dTDP-4-dehydrorhamnose 3,5-epimerase: rfbC (DCS32_13420).
4) dTDP-4-dehydro-beta-L-rhamnose <=> dTDP-L-rhamnose. dTDP-L-rhamnose + NADP+ <=> dTDP-4-dehydro-beta-L-rhamnose + NADPH + H+ (R02777, EC 1.1.1.133). Catalysed by dTDP-4-dehydrorhamnose reductase: rfbD (DCS32_13425).

## Lipoic acid biosynthesis, plants and bacteria, octanoyl-ACP => dihydrolipoyl-E2/H (module M00881, complete in this genome)
1) Octanoyl-[acp] <=> [Lipoyl-carrier protein E2]-N6-octanoyl-L-lysine. Octanoyl-[acp] + Lipoyl-carrier protein E2 <=> [Lipoyl-carrier protein E2]-N6-octanoyl-L-lysine + Acyl-carrier protein (R12427, EC 2.3.1.181). Catalysed by lipoyl(octanoyl) transferase: DCS32_03700.
2) [Lipoyl-carrier protein E2]-N6-octanoyl-L-lysine <=> Enzyme N6-(dihydrolipoyl)lysine. [Lipoyl-carrier protein E2]-N6-octanoyl-L-lysine + [Fe-S] cluster scaffold protein carrying a [4Fe-4S]2+ cluster + 2 S-Adenosyl-L-methionine + 2 Reduced [2Fe-2S] ferredoxin + 8 H+ <=> Enzyme N6-(dihydrolipoyl)lysine + [Fe-S] cluster scaffold protein + 2 Hydrogen sulfide + 4 Fe2+ + 2 L-Methionine + 2 5'-Deoxyadenosine + 2 Oxidized [2Fe-2S] ferredoxin (R12423, EC 2.8.1.8). Catalysed by lipoyl synthase: lipA (DCS32_02970).
3) From the substrate of step 1: Octanoyl-[acp] <=> [Glycine cleavage system H]-N6-octanoyl-L-lysine. Octanoyl-[acp] + Glycine cleavage system H <=> [Glycine cleavage system H]-N6-octanoyl-L-lysine + Acyl-carrier protein (R12428, EC 2.3.1.181). Catalysed by lipoyl(octanoyl) transferase: DCS32_03700.
